# Cardiolipin Biosynthesis CL(15:0/a-17:0/i-20:0/25:0) (SMP0663298)

Organism: Rattus norvegicus
Category: Metabolite Pathway / Metabolic
Propagated by homology from SMP0222785

## Summary
Cardiolipin (CL) is an important component of the inner mitochondrial membrane where it constitutes about 20% of the total lipid composition. It is essential for the optimal function of numerous enzymes that are involved in mitochondrial energy metabolism (Wikipedia). Cardiolipin biosynthesis occurs mainly in the mitochondria, but there also exists an alternative synthesis route for CDP-diacylglycerol that takes place in the endoplasmic reticulum. This second route may supplement this pathway. All membrane-localized enzymes are coloured dark green in the image. First, dihydroxyacetone phosphate (or glycerone phosphate) from glycolysis is used by the cytosolic enzyme glycerol-3-phosphate dehydrogenase [NAD(+)] to synthesize sn-glycerol 3-phosphate. Second, the mitochondrial outer membrane enzyme glycerol-3-phosphate acyltransferase esterifies an acyl-group to the sn-1 position of sn-glycerol 3-phosphate to form 1-acyl-sn-glycerol 3-phosphate (lysophosphatidic acid or LPA). Third, the enzyme 1-acyl-sn-glycerol-3-phosphate acyltransferase converts LPA into phosphatidic acid (PA or 1,2-diacyl-sn-glycerol 3-phosphate) by esterifying an acyl-group to the sn-2 position of the glycerol backbone. PA is then transferred to the inner mitochondrial membrane to continue cardiolipin synthesis. Fourth, magnesium-dependent phosphatidate cytidylyltransferase catalyzes the conversion of PA into CDP-diacylglycerol. Fifth, CDP-diacylglycerol--glycerol-3-phosphate 3-phosphatidyltransferase synthesizes phosphatidylglycerophosphate (PGP). Sixth, phosphatidylglycerophosphatase and protein-tyrosine phosphatase dephosphorylates PGP to form phosphatidylglycerol (PG). Last, cardiolipin synthase catalyzes the synthesis of cardiolipin by transferring a phosphatidyl group from a second CDP-diacylglycerol to PG. It requires a divalent metal cation cofactor.

## References
PMID 15057822, PMID 22673903, PMID 15489334, PMID 15632090